ModelinRefCondition_sqdg184_6_9_12_15_c (bgoli/cbmpy-dev): Methionine Metabolism
Organism: an organism or community that the file does not name
5 reactions.
The model file names no subsystems; reactions are grouped by the subsystem or pathway that their identifiers have in BiGG, VMH, KEGG or MetaCyc, so a group may be only a fragment of its pathway.

1. homoserine O-trans-acetylase (HSERTA), EC 2.3.1.31
   Acetyl-CoA + L-Homoserine => CoA + O Acetyl L homoserine  (cytosol)

2. adenosylhomocysteinase (AHCi), EC 3.3.1.1
   H2O + S-Adenosyl-L-homocysteine => Adenosine + L-Homocysteine  (cytosol)

3. methionine synthase irreversible (METS), EC 2.1.1.13
   L-Homocysteine + 5-Methyltetrahydrofolate => H+ + 5,6,7,8-Tetrahydrofolate + L-Methionine  (cytosol)

4. methionine adenosyltransferase (METAT), EC 2.5.1.6
   ATP + H2O + L-Methionine => Diphosphate + Phosphate + S-Adenosyl-L-methionine  (cytosol)

5. cystathionine b-lyase (CYSTL), EC 4.4.1.8
   H2O + L-Cystathionine => Pyruvate + L-Homocysteine + Ammonium  (cytosol)